Pathway: Carbapenem biosynthesis - Methanosarcina barkeri Wiesmoor
KEGG pathway mbw00332
Organism: Methanosarcina barkeri Wiesmoor (Prokaryotes > Archaea > Methanobacteriota > Methanosarcina)
The steps and any description are KEGG's general ones. This genome's genes are matched to them by orthology.
Class: Metabolism > Biosynthesis of other secondary metabolites

## Reactions
- L-Glutamate => L-Glutamyl 5-phosphate. ATP + L-Glutamate <=> ADP + L-Glutamyl 5-phosphate (R00239, EC 2.7.2.11). Catalysed by glutamate 5-kinase: MSBRW_0523.
- L-Glutamyl 5-phosphate => L-Glutamate 5-semialdehyde. L-Glutamate 5-semialdehyde + Orthophosphate + NADP+ <=> L-Glutamyl 5-phosphate + NADPH + H+ (R03313, EC 1.2.1.41). Catalysed by glutamate-5-semialdehyde dehydrogenase: MSBRW_0522.
